One subsystem of AGORA2 Escherichia coli KTE201, a genome-scale metabolic model of Escherichia coli KTE201, version 2.01: 1135 reactions (part 5 of 5).

919. beta-glucuronidase reaction product export SKF 104557  (N-Despropyl Ropinirole), periplasmatic
   SKF 104557 (N-Despropyl Ropinirole) [cytosol] -> SKF 104557 (N-Despropyl Ropinirole) [periplasm]

920. SKF 104557  (N-Despropyl Ropinirole) diffusion extracellular to periplasm
   SKF 104557 (N-Despropyl Ropinirole) [extracellular space] <-> SKF 104557 (N-Despropyl Ropinirole) [periplasm]

921. SKF 96990 Glucuronide diffusion extracellular to periplasm
   SKF 96990 Glucuronide [extracellular space] <-> SKF 96990 Glucuronide [periplasm]

922. Glucuronate transport in via proton symport SKF 96990 Glucuronide, periplasmatic
   H+ [periplasm] + SKF 96990 Glucuronide [periplasm] -> H+ [cytosol] + SKF 96990 Glucuronide [cytosol]

923. beta-glucuronidase reaction product export SKF 96990, periplasmatic
   SKF 96990 [cytosol] -> SKF 96990 [periplasm]

924. SKF 96990 diffusion extracellular to periplasm
   SKF 96990 [extracellular space] <-> SKF 96990 [periplasm]

925. SKF 89124 Glucuronide diffusion extracellular to periplasm
   SKF 89124 Glucuronide [extracellular space] <-> SKF 89124 Glucuronide [periplasm]

926. Glucuronate transport in via proton symport SKF 89124 Glucuronide, periplasmatic
   H+ [periplasm] + SKF 89124 Glucuronide [periplasm] -> H+ [cytosol] + SKF 89124 Glucuronide [cytosol]

927. beta-glucuronidase reaction product export Hydroxy Ropinirole, periplasmatic
   Hydroxy Ropinirole [cytosol] -> Hydroxy Ropinirole [periplasm]

928. Hydroxy Ropinirole diffusion extracellular to periplasm
   Hydroxy Ropinirole [extracellular space] <-> Hydroxy Ropinirole [periplasm]

929. rosuvastatin-glucuronide diffusion extracellular to periplasm
   rosuvastatin-glucuronide [extracellular space] <-> rosuvastatin-glucuronide [periplasm]

930. Glucuronate transport in via proton symport rosuvastatin-glucuronide, periplasmatic
   H+ [periplasm] + rosuvastatin-glucuronide [periplasm] -> H+ [cytosol] + rosuvastatin-glucuronide [cytosol]

931. beta-glucuronidase reaction product export rosuvastatin, periplasmatic
   rosuvastatin [cytosol] -> rosuvastatin [periplasm]

932. rosuvastatin diffusion extracellular to periplasm
   rosuvastatin [extracellular space] <-> rosuvastatin [periplasm]

933. R-6-Hydroxywarfarin Glucuronate diffusion extracellular to periplasm
   R-6-Hydroxywarfarin Glucuronate [extracellular space] <-> R-6-Hydroxywarfarin Glucuronate [periplasm]

934. Glucuronate transport in via proton symport R-6-Hydroxywarfarin Glucuronate, periplasmatic
   R-6-Hydroxywarfarin Glucuronate [periplasm] + H+ [periplasm] -> R-6-Hydroxywarfarin Glucuronate [cytosol] + H+ [cytosol]

935. beta-glucuronidase reaction product export R-6-Hydroxywarfarin, periplasmatic
   R-6-Hydroxywarfarin [cytosol] -> R-6-Hydroxywarfarin [periplasm]

936. R-6-Hydroxywarfarin diffusion extracellular to periplasm
   R-6-Hydroxywarfarin [extracellular space] <-> R-6-Hydroxywarfarin [periplasm]

937. R-7-Hydroxy Warfarin Glucuronate diffusion extracellular to periplasm
   R-7-Hydroxy Warfarin Glucuronate [extracellular space] <-> R-7-Hydroxy Warfarin Glucuronate [periplasm]

938. Glucuronate transport in via proton symport R-7-Hydroxy Warfarin Glucuronate, periplasmatic
   R-7-Hydroxy Warfarin Glucuronate [periplasm] + H+ [periplasm] -> R-7-Hydroxy Warfarin Glucuronate [cytosol] + H+ [cytosol]

939. beta-glucuronidase reaction product export R-7-Hydroxywarfarin, periplasmatic
   R-7-Hydroxywarfarin [cytosol] -> R-7-Hydroxywarfarin [periplasm]

940. R-7-Hydroxywarfarin diffusion extracellular to periplasm
   R-7-Hydroxywarfarin [extracellular space] <-> R-7-Hydroxywarfarin [periplasm]

941. R-8-Hydroxywarfarin Glucuronate diffusion extracellular to periplasm
   R-8-Hydroxywarfarin Glucuronate [extracellular space] <-> R-8-Hydroxywarfarin Glucuronate [periplasm]

942. Glucuronate transport in via proton symport R-8-Hydroxywarfarin Glucuronate, periplasmatic
   R-8-Hydroxywarfarin Glucuronate [periplasm] + H+ [periplasm] -> R-8-Hydroxywarfarin Glucuronate [cytosol] + H+ [cytosol]

943. beta-glucuronidase reaction product export R-8-Hydroxywarfarin, periplasmatic
   R-8-Hydroxywarfarin [cytosol] -> R-8-Hydroxywarfarin [periplasm]

944. R-8-Hydroxywarfarin diffusion extracellular to periplasm
   R-8-Hydroxywarfarin [extracellular space] <-> R-8-Hydroxywarfarin [periplasm]

945. Salicin diffusion extracellular to periplasm
   Salicin [extracellular space] <-> Salicin [periplasm]

946. salicin transport via PEP:Pyr PTS, periplasmatic
   Phosphoenolpyruvate [cytosol] + Salicin [periplasm] -> Pyruvate [cytosol] + Salicin 6-phosphate [cytosol]

947. D-glucitol diffusion extracellular to periplasm
   D-glucitol [extracellular space] <-> D-glucitol [periplasm]

948. D sorbitol transport via PEPPyr PTS, periplasmatic
   Phosphoenolpyruvate [cytosol] + D-glucitol [periplasm] -> Pyruvate [cytosol] + D-Sorbitol 6-phosphate [cytosol]

949. beta-glucuronidase reaction product export Sb-611855 (Intermediate Of M3), periplasmatic
   Sb-611855 (Intermediate Of M3) [cytosol] -> Sb-611855 (Intermediate Of M3) [periplasm]

950. Sb-611855 (Intermediate Of M3) diffusion extracellular to periplasm
   Sb-611855 (Intermediate Of M3) [extracellular space] <-> Sb-611855 (Intermediate Of M3) [periplasm]

951. beta-glucuronidase reaction product export Sb_Y (Intermediate Of M4), periplasmatic
   Sb_Y (Intermediate Of M4) [cytosol] -> Sb_Y (Intermediate Of M4) [periplasm]

952. Sb_Y (Intermediate Of M4) diffusion extracellular to periplasm
   Sb_Y (Intermediate Of M4) [extracellular space] <-> Sb_Y (Intermediate Of M4) [periplasm]

953. SCH 488128 diffusion extracellular to periplasm
   SCH 488128 [extracellular space] <-> SCH 488128 [periplasm]

954. Glucuronate transport in via proton symport SCH 488128, periplasmatic
   H+ [periplasm] + SCH 488128 [periplasm] -> H+ [cytosol] + SCH 488128 [cytosol]

955. SCH 57871 Glucuronide diffusion extracellular to periplasm
   SCH 57871 Glucuronide [extracellular space] <-> SCH 57871 Glucuronide [periplasm]

956. Glucuronate transport in via proton symport SCH 57871 Glucuronide, periplasmatic
   H+ [periplasm] + SCH 57871 Glucuronide [periplasm] -> H+ [cytosol] + SCH 57871 Glucuronide [cytosol]

957. beta-glucuronidase reaction product export SCH 57871, periplasmatic
   SCH 57871 [cytosol] -> SCH 57871 [periplasm]

958. SCH 57871 diffusion extracellular to periplasm
   SCH 57871 [extracellular space] <-> SCH 57871 [periplasm]

959. selenite diffusion extracellular to periplasm
   selenite [extracellular space] <-> selenite [periplasm]

960. selenate diffusion extracellular to periplasm
   selenate [extracellular space] <-> selenate [periplasm]

961. D-serine diffusion extracellular to periplasm
   D-serine [extracellular space] <-> D-serine [periplasm]

962. d_Serine transport via proton symport, periplasmatic
   H+ [periplasm] + D-serine [periplasm] <-> H+ [cytosol] + D-serine [cytosol]

963. L-serine diffusion extracellular to periplasm
   L-serine [extracellular space] <-> L-serine [periplasm]

964. Major Facilitator (Mfs) Tcdb:2.A.18.8.1, periplasmatic
   H+ [periplasm] + L-serine [periplasm] -> H+ [cytosol] + L-serine [cytosol]

965. Major Facilitator (Mfs) Tcdb:2.A.1.44.1, periplasmatic
   L-serine [periplasm] <-> L-serine [cytosol]

966. Nw 1689 Acyl Glucuronide diffusion extracellular to periplasm
   Nw 1689 Acyl Glucuronide [extracellular space] <-> Nw 1689 Acyl Glucuronide [periplasm]

967. Glucuronate transport in via proton symport Nw 1689 Acyl Glucuronide, periplasmatic
   H+ [periplasm] + Nw 1689 Acyl Glucuronide [periplasm] -> H+ [cytosol] + Nw 1689 Acyl Glucuronide [cytosol]

968. beta-glucuronidase reaction product export Nw 1689 (N-Dealkylated Safinamide), periplasmatic
   Nw 1689 (N-Dealkylated Safinamide) [cytosol] -> Nw 1689 (N-Dealkylated Safinamide) [periplasm]

969. Nw 1689 (N-Dealkylated Safinamide) diffusion extracellular to periplasm
   Nw 1689 (N-Dealkylated Safinamide) [extracellular space] <-> Nw 1689 (N-Dealkylated Safinamide) [periplasm]

970. Sulfathiazole Glucuronide diffusion extracellular to periplasm
   Sulfathiazole Glucuronide [extracellular space] <-> Sulfathiazole Glucuronide [periplasm]

971. Glucuronate transport in via proton symport Sulfathiazole Glucuronide, periplasmatic
   H+ [periplasm] + Sulfathiazole Glucuronide [periplasm] -> H+ [cytosol] + Sulfathiazole Glucuronide [cytosol]

972. beta-glucuronidase reaction product export Sulfathiazole, periplasmatic
   Sulfathiazole [cytosol] -> Sulfathiazole [periplasm]

973. Sulfathiazole diffusion extracellular to periplasm
   Sulfathiazole [extracellular space] <-> Sulfathiazole [periplasm]

974. Siroheme diffusion extracellular to periplasm
   Siroheme [extracellular space] <-> Siroheme [periplasm]

975. Siroheme transport via ABC system, periplasmatic
   ATP [cytosol] + H2O [cytosol] + Siroheme [periplasm] -> ADP [cytosol] + H+ [cytosol] + phosphate [cytosol] + Siroheme [cytosol]

976. simvastatin-acyl-glucuronide diffusion extracellular to periplasm
   simvastatin-acyl-glucuronide [extracellular space] <-> simvastatin-acyl-glucuronide [periplasm]

977. Glucuronate transport in via proton symport simvastatin-acyl-glucuronide, periplasmatic
   H+ [periplasm] + simvastatin-acyl-glucuronide [periplasm] -> H+ [cytosol] + simvastatin-acyl-glucuronide [cytosol]

978. 2-Sulfamoylacetylphenol Glucuronide diffusion extracellular to periplasm
   2-Sulfamoylacetylphenol Glucuronide [extracellular space] <-> 2-Sulfamoylacetylphenol Glucuronide [periplasm]

979. Glucuronate transport in via proton symport 2-Sulfamoylacetylphenol Glucuronide, periplasmatic
   H+ [periplasm] + 2-Sulfamoylacetylphenol Glucuronide [periplasm] -> H+ [cytosol] + 2-Sulfamoylacetylphenol Glucuronide [cytosol]

980. beta-glucuronidase reaction product export 2-Sulfamoylacetylphenol, periplasmatic
   2-Sulfamoylacetylphenol [cytosol] -> 2-Sulfamoylacetylphenol [periplasm]

981. 2-Sulfamoylacetylphenol diffusion extracellular to periplasm
   2-Sulfamoylacetylphenol [extracellular space] <-> 2-Sulfamoylacetylphenol [periplasm]

982. beta-glucuronidase reaction product export simvastatin dihydroxy acid form, periplasmatic
   simvastatin dihydroxy acid form [cytosol] -> simvastatin dihydroxy acid form [periplasm]

983. simvastatin dihydroxy acid form diffusion extracellular to periplasm
   simvastatin dihydroxy acid form [extracellular space] <-> simvastatin dihydroxy acid form [periplasm]

984. SN38 glucuronide diffusion extracellular to periplasm
   SN38 glucuronide [extracellular space] <-> SN38 glucuronide [periplasm]

985. Glucuronate transport in via proton symport SN38 glucuronide, periplasmatic
   H+ [periplasm] + SN38 glucuronide [periplasm] -> H+ [cytosol] + SN38 glucuronide [cytosol]

986. beta-glucuronidase reaction product export SN-38 (active metabolite of irinotecan), periplasmatic
   SN-38 [cytosol] -> SN-38 [periplasm]

987. SN-38 diffusion extracellular to periplasm
   SN-38 [extracellular space] <-> SN-38 [periplasm]

988. sulfate diffusion extracellular to periplasm
   sulfate [extracellular space] <-> sulfate [periplasm]

989. sulfate transport in via proton symport, periplasmatic
   H+ [periplasm] + sulfate [periplasm] <-> H+ [cytosol] + sulfate [cytosol]

990. sulfate transport via ABC system, periplasmatic, EC 3.6.3.25
   ATP [cytosol] + H2O [cytosol] + sulfate [periplasm] -> ADP [cytosol] + H+ [cytosol] + phosphate [cytosol] + sulfate [cytosol]

991. Spermidine diffusion extracellular to periplasm
   Spermidine [extracellular space] <-> Spermidine [periplasm]

992. spermidine transport via ABC system, periplasmatic, EC 3.6.3.31
   ATP [cytosol] + H2O [cytosol] + Spermidine [periplasm] -> ADP [cytosol] + H+ [cytosol] + phosphate [cytosol] + Spermidine [cytosol]

993. Sulfinpyrazone Glucuronide diffusion extracellular to periplasm
   Sulfinpyrazone Glucuronide [extracellular space] <-> Sulfinpyrazone Glucuronide [periplasm]

994. Glucuronate transport in via proton symport Sulfinpyrazone Glucuronide, periplasmatic
   H+ [periplasm] + Sulfinpyrazone Glucuronide [periplasm] -> H+ [cytosol] + Sulfinpyrazone Glucuronide [cytosol]

995. Sulfinpyrazone Sulfone Glucuronide diffusion extracellular to periplasm
   Sulfinpyrazone Sulfone Glucuronide [extracellular space] <-> Sulfinpyrazone Sulfone Glucuronide [periplasm]

996. Glucuronate transport in via proton symport Sulfinpyrazone Sulfone Glucuronide, periplasmatic
   H+ [periplasm] + Sulfinpyrazone Sulfone Glucuronide [periplasm] -> H+ [cytosol] + Sulfinpyrazone Sulfone Glucuronide [cytosol]

997. beta-glucuronidase reaction product export Sulfinpyrazone Sulfone, periplasmatic
   Sulfinpyrazone Sulfone [cytosol] -> Sulfinpyrazone Sulfone [periplasm]

998. Sulfinpyrazone Sulfone diffusion extracellular to periplasm
   Sulfinpyrazone Sulfone [extracellular space] <-> Sulfinpyrazone Sulfone [periplasm]

999. beta-glucuronidase reaction product export Sulfinpyrazone, periplasmatic
   Sulfinpyrazone [cytosol] -> Sulfinpyrazone [periplasm]

1000. Sulfinpyrazone diffusion extracellular to periplasm
   Sulfinpyrazone [extracellular space] <-> Sulfinpyrazone [periplasm]

1001. Sitagliptin M3 (Ether Glucuronide Conjugate Of A Hydroxylated Derivative) diffusion extracellular to periplasm
   Sitagliptin M3 (Ether Glucuronide Conjugate Of A Hydroxylated Derivative) [extracellular space] <-> Sitagliptin M3 (Ether Glucuronide Conjugate Of A Hydroxylated Derivative) [periplasm]

1002. Glucuronate transport in via proton symport Sitagliptin M3 (Ether Glucuronide Conjugate Of A Hydroxylated Derivative), periplasm... <Preview truncated at 128 characters>
   H+ [periplasm] + Sitagliptin M3 (Ether Glucuronide Conjugate Of A Hydroxylated Derivative) [periplasm] -> H+ [cytosol] + Sitagliptin M3 (Ether Glucuronide Conjugate Of A Hydroxylated Derivative) [cytosol]

1003. Sitagliptin M4 (N-Carbomyl Glucuronide Conjugate) diffusion extracellular to periplasm
   Sitagliptin M4 (N-Carbomyl Glucuronide Conjugate) [extracellular space] <-> Sitagliptin M4 (N-Carbomyl Glucuronide Conjugate) [periplasm]

1004. Glucuronate transport in via proton symport Sitagliptin M4 (N-Carbomyl Glucuronide Conjugate), periplasmatic
   H+ [periplasm] + Sitagliptin M4 (N-Carbomyl Glucuronide Conjugate) [periplasm] -> H+ [cytosol] + Sitagliptin M4 (N-Carbomyl Glucuronide Conjugate) [cytosol]

1005. beta-glucuronidase reaction product export Sitagliptin, periplasmatic
   Sitagliptin [cytosol] -> Sitagliptin [periplasm]

1006. Sitagliptin diffusion extracellular to periplasm
   Sitagliptin [extracellular space] <-> Sitagliptin [periplasm]

1007. Sucrose diffusion extracellular to periplasm
   Sucrose [extracellular space] <-> Sucrose [periplasm]

1008. sucrose transport via PEP:Pyr PTS, periplasmatic
   Phosphoenolpyruvate [cytosol] + Sucrose [periplasm] -> Pyruvate [cytosol] + Sucrose 6-phosphate [cytosol]

1009. sulfoacetate diffusion extracellular to periplasm
   sulfoacetate [extracellular space] <-> sulfoacetate [periplasm]

1010. sulfoacetate transport via ABC system, periplasmatic
   ATP [cytosol] + H2O [cytosol] + sulfoacetate [periplasm] -> ADP [cytosol] + H+ [cytosol] + phosphate [cytosol] + sulfoacetate [cytosol]

1011. S-4-Hydroxywarfarin Glucuronate diffusion extracellular to periplasm
   S-4-Hydroxywarfarin Glucuronate [extracellular space] <-> S-4-Hydroxywarfarin Glucuronate [periplasm]

1012. Glucuronate transport in via proton symport S-4-Hydroxywarfarin Glucuronate, periplasmatic
   S-4-Hydroxywarfarin Glucuronate [periplasm] + H+ [periplasm] -> S-4-Hydroxywarfarin Glucuronate [cytosol] + H+ [cytosol]

1013. beta-glucuronidase reaction product export S-4-Hydroxywarfarin, periplasmatic
   S-4-Hydroxywarfarin [cytosol] -> S-4-Hydroxywarfarin [periplasm]

1014. S-4-Hydroxywarfarin diffusion extracellular to periplasm
   S-4-Hydroxywarfarin [extracellular space] <-> S-4-Hydroxywarfarin [periplasm]

1015. S-6-Hydroxywarfarin Glucuronate diffusion extracellular to periplasm
   S-6-Hydroxywarfarin Glucuronate [extracellular space] <-> S-6-Hydroxywarfarin Glucuronate [periplasm]

1016. Glucuronate transport in via proton symport S-6-Hydroxywarfarin Glucuronate, periplasmatic
   S-6-Hydroxywarfarin Glucuronate [periplasm] + H+ [periplasm] -> S-6-Hydroxywarfarin Glucuronate [cytosol] + H+ [cytosol]

1017. beta-glucuronidase reaction product export S-6-Hydroxywarfarin, periplasmatic
   S-6-Hydroxywarfarin [cytosol] -> S-6-Hydroxywarfarin [periplasm]

1018. S-6-Hydroxywarfarin diffusion extracellular to periplasm
   S-6-Hydroxywarfarin [extracellular space] <-> S-6-Hydroxywarfarin [periplasm]

1019. D-Tagaturonate diffusion extracellular to periplasm
   D-Tagaturonate [extracellular space] <-> D-Tagaturonate [periplasm]

1020. D-Tagaturonate transport via ABC system, periplasmatic
   ATP [cytosol] + H2O [cytosol] + D-Tagaturonate [periplasm] -> ADP [cytosol] + H+ [cytosol] + phosphate [cytosol] + D-Tagaturonate [cytosol]

1021. N-(2-Methyl-3-Chlorophenyl)-Anthranilic Acid diffusion extracellular to periplasm
   N-(2-Methyl-3-Chlorophenyl)-Anthranilic Acid [extracellular space] <-> N-(2-Methyl-3-Chlorophenyl)-Anthranilic Acid [periplasm]

1022. Glucuronate transport in via proton symport N-(2-Methyl-3-Chlorophenyl)-Anthranilic Acid, periplasmatic
   H+ [periplasm] + N-(2-Methyl-3-Chlorophenyl)-Anthranilic Acid [periplasm] -> H+ [cytosol] + N-(2-Methyl-3-Chlorophenyl)-Anthranilic Acid [cytosol]

1023. Taurine diffusion extracellular to periplasm
   Taurine [extracellular space] <-> Taurine [periplasm]

1024. taurine transport via ABC system, periplasmatic, EC 3.6.3.36
   ATP [cytosol] + H2O [cytosol] + Taurine [periplasm] -> ADP [cytosol] + H+ [cytosol] + phosphate [cytosol] + Taurine [cytosol]

1025. Taurocholate diffusion extracellular to periplasm
   taurocholate [extracellular space] <-> taurocholate [periplasm]

1026. taurochenodeoxycholate diffusion extracellular to periplasm
   taurochenodeoxycholate [extracellular space] <-> taurochenodeoxycholate [periplasm]

1027. Taurodeoxycholic acid diffusion extracellular to periplasm
   Taurodeoxycholic acid [extracellular space] <-> Taurodeoxycholic acid [periplasm]

1028. Troglitazone Glucuronide diffusion extracellular to periplasm
   Troglitazone Glucuronide [extracellular space] <-> Troglitazone Glucuronide [periplasm]

1029. Glucuronate transport in via proton symport Troglitazone Glucuronide, periplasmatic
   H+ [periplasm] + Troglitazone Glucuronide [periplasm] -> H+ [cytosol] + Troglitazone Glucuronide [cytosol]

1030. beta-glucuronidase reaction product export Troglitazone, periplasmatic
   Troglitazone [cytosol] -> Troglitazone [periplasm]

1031. Troglitazone diffusion extracellular to periplasm
   Troglitazone [extracellular space] <-> Troglitazone [periplasm]

1032. Tetrahydrofolate secretion, periplasmatic
   5,6,7,8-Tetrahydrofolate [cytosol] -> 5,6,7,8-Tetrahydrofolate [periplasm]

1033. 5,6,7,8-Tetrahydrofolate diffusion extracellular to periplasm
   5,6,7,8-Tetrahydrofolate [extracellular space] <-> 5,6,7,8-Tetrahydrofolate [periplasm]

1034. Thiamin diffusion extracellular to periplasm
   Thiamin [extracellular space] <-> Thiamin [periplasm]

1035. thiamine transport via ABC system, periplasmatic
   ATP [cytosol] + H2O [cytosol] + Thiamin [periplasm] -> ADP [cytosol] + H+ [cytosol] + phosphate [cytosol] + Thiamin [cytosol]

1036. Thiamine Transport in via Proton Antiport, periplasmatic
   H+ [cytosol] + Thiamin [periplasm] <-> H+ [periplasm] + Thiamin [cytosol]

1037. L-threonine diffusion extracellular to periplasm
   L-threonine [extracellular space] <-> L-threonine [periplasm]

1038. L-threonine reversible transport via proton symport, periplasmatic
   H+ [periplasm] + L-threonine [periplasm] <-> H+ [cytosol] + L-threonine [cytosol]

1039. beta-glucuronidase reaction product export thiomethyl-sulphoxide-conjugate-acetaminophen, periplasmatic
   thiomethyl-sulphoxide-conjugate-acetaminophen [cytosol] -> thiomethyl-sulphoxide-conjugate-acetaminophen [periplasm]

1040. thiomethyl-sulphoxide-conjugate-acetaminophen diffusion extracellular to periplasm
   thiomethyl-sulphoxide-conjugate-acetaminophen [extracellular space] <-> thiomethyl-sulphoxide-conjugate-acetaminophen [periplasm]

1041. Thymidine diffusion extracellular to periplasm
   Thymidine [extracellular space] <-> Thymidine [periplasm]

1042. Thymidine Transport in via Proton Symport Reversible, periplasmatic
   H+ [periplasm] + Thymidine [periplasm] <-> H+ [cytosol] + Thymidine [cytosol]

1043. beta-glucuronidase reaction product export Tolfenamic Acid 1A, periplasmatic
   Tolfenamic Acid 1A [cytosol] -> Tolfenamic Acid 1A [periplasm]

1044. Tolfenamic Acid 1A diffusion extracellular to periplasm
   Tolfenamic Acid 1A [extracellular space] <-> Tolfenamic Acid 1A [periplasm]

1045. beta-glucuronidase reaction product export Tolfenamic Acid 1B, periplasmatic
   Tolfenamic Acid 1B [cytosol] -> Tolfenamic Acid 1B [periplasm]

1046. Tolfenamic Acid 1B diffusion extracellular to periplasm
   Tolfenamic Acid 1B [extracellular space] <-> Tolfenamic Acid 1B [periplasm]

1047. beta-glucuronidase reaction product export Tolfenamic Acid 1X, periplasmatic
   Tolfenamic Acid 1X [cytosol] -> Tolfenamic Acid 1X [periplasm]

1048. Tolfenamic Acid 1X diffusion extracellular to periplasm
   Tolfenamic Acid 1X [extracellular space] <-> Tolfenamic Acid 1X [periplasm]

1049. beta-glucuronidase reaction product export Tolfenamic Acid 2A, periplasmatic
   Tolfenamic Acid 2A [cytosol] -> Tolfenamic Acid 2A [periplasm]

1050. Tolfenamic Acid 2A diffusion extracellular to periplasm
   Tolfenamic Acid 2A [extracellular space] <-> Tolfenamic Acid 2A [periplasm]

1051. beta-glucuronidase reaction product export Tolfenamic Acid 2, periplasmatic
   Tolfenamic Acid 2 [cytosol] -> Tolfenamic Acid 2 [periplasm]

1052. Tolfenamic Acid 2 diffusion extracellular to periplasm
   Tolfenamic Acid 2 [extracellular space] <-> Tolfenamic Acid 2 [periplasm]

1053. beta-glucuronidase reaction product export Tolfenamic Acid 3, periplasmatic
   Tolfenamic Acid 3 [cytosol] -> Tolfenamic Acid 3 [periplasm]

1054. Tolfenamic Acid 3 diffusion extracellular to periplasm
   Tolfenamic Acid 3 [extracellular space] <-> Tolfenamic Acid 3 [periplasm]

1055. beta-glucuronidase reaction product export Tolfenamic Acid 4, periplasmatic
   Tolfenamic Acid 4 [cytosol] -> Tolfenamic Acid 4 [periplasm]

1056. Tolfenamic Acid 4 diffusion extracellular to periplasm
   Tolfenamic Acid 4 [extracellular space] <-> Tolfenamic Acid 4 [periplasm]

1057. N-(2-Hydroxymethyl-3-Chlorophenyl)-Anthranilic Acid  diffusion extracellular to periplasm
   N-(2-Hydroxymethyl-3-Chlorophenyl)-Anthranilic Acid [extracellular space] <-> N-(2-Hydroxymethyl-3-Chlorophenyl)-Anthranilic Acid [periplasm]

1058. Glucuronate transport in via proton symport N-(2-Hydroxymethyl-3-Chlorophenyl)-Anthranilic Acid, periplasmatic
   H+ [periplasm] + N-(2-Hydroxymethyl-3-Chlorophenyl)-Anthranilic Acid [periplasm] -> H+ [cytosol] + N-(2-Hydroxymethyl-3-Chlorophenyl)-Anthranilic Acid [cytosol]

1059. N-(2-Hydroxymethyl-3-Chloro-4-Hydroxyphenyl)-Anthranilic Acid  diffusion extracellular to periplasm
   N-(2-Hydroxymethyl-3-Chloro-4-Hydroxyphenyl)-Anthranilic Acid [extracellular space] <-> N-(2-Hydroxymethyl-3-Chloro-4-Hydroxyphenyl)-Anthranilic Acid [periplasm]

1060. Glucuronate transport in via proton symport N-(2-Hydroxymethyl-3-Chloro-4-Hydroxyphenyl)-Anthranilic Acid, periplasmatic
   H+ [periplasm] + N-(2-Hydroxymethyl-3-Chloro-4-Hydroxyphenyl)-Anthranilic Acid [periplasm] -> H+ [cytosol] + N-(2-Hydroxymethyl-3-Chloro-4-Hydroxyphenyl)-Anthranilic Acid [cytosol]

1061. N-(2-Formyl-3-Chlorophenyl) Anthranilic Acid  diffusion extracellular to periplasm
   N-(2-Formyl-3-Chlorophenyl) Anthranilic Acid [extracellular space] <-> N-(2-Formyl-3-Chlorophenyl) Anthranilic Acid [periplasm]

1062. Glucuronate transport in via proton symport N-(2-Formyl-3-Chlorophenyl) Anthranilic Acid, periplasmatic
   H+ [periplasm] + N-(2-Formyl-3-Chlorophenyl) Anthranilic Acid [periplasm] -> H+ [cytosol] + N-(2-Formyl-3-Chlorophenyl) Anthranilic Acid [cytosol]

1063. Tolfenamic Acid M4A diffusion extracellular to periplasm
   Tolfenamic Acid M4A [extracellular space] <-> Tolfenamic Acid M4A [periplasm]

1064. Glucuronate transport in via proton symport Tolfenamic Acid M4A, periplasmatic
   H+ [periplasm] + Tolfenamic Acid M4A [periplasm] -> H+ [cytosol] + Tolfenamic Acid M4A [cytosol]

1065. N-(2-Methyl-3- Chloro-4-Hydroxyphenyl)-Anthranilic Acid  diffusion extracellular to periplasm
   N-(2-Methyl-3- Chloro-4-Hydroxyphenyl)-Anthranilic Acid [extracellular space] <-> N-(2-Methyl-3- Chloro-4-Hydroxyphenyl)-Anthranilic Acid [periplasm]

1066. Glucuronate transport in via proton symport N-(2-Methyl-3- Chloro-4-Hydroxyphenyl)-Anthranilic Acid, periplasmatic
   H+ [periplasm] + N-(2-Methyl-3- Chloro-4-Hydroxyphenyl)-Anthranilic Acid [periplasm] -> H+ [cytosol] + N-(2-Methyl-3- Chloro-4-Hydroxyphenyl)-Anthranilic Acid [cytosol]

1067. Tolfenamic Acid M5A diffusion extracellular to periplasm
   Tolfenamic Acid M5A [extracellular space] <-> Tolfenamic Acid M5A [periplasm]

1068. Glucuronate transport in via proton symport Tolfenamic Acid M5A, periplasmatic
   H+ [periplasm] + Tolfenamic Acid M5A [periplasm] -> H+ [cytosol] + Tolfenamic Acid M5A [cytosol]

1069. Tolfenamic Acid M5B diffusion extracellular to periplasm
   Tolfenamic Acid M5B [extracellular space] <-> Tolfenamic Acid M5B [periplasm]

1070. Glucuronate transport in via proton symport Tolfenamic Acid M5B, periplasmatic
   H+ [periplasm] + Tolfenamic Acid M5B [periplasm] -> H+ [cytosol] + Tolfenamic Acid M5B [cytosol]

1071. N-(2-Methyl-3-Chloro-5-Hydroxyphenyl)-Anthranilic Acid  diffusion extracellular to periplasm
   N-(2-Methyl-3-Chloro-5-Hydroxyphenyl)-Anthranilic Acid [extracellular space] <-> N-(2-Methyl-3-Chloro-5-Hydroxyphenyl)-Anthranilic Acid [periplasm]

1072. Glucuronate transport in via proton symport N-(2-Methyl-3-Chloro-5-Hydroxyphenyl)-Anthranilic Acid, periplasmatic
   H+ [periplasm] + N-(2-Methyl-3-Chloro-5-Hydroxyphenyl)-Anthranilic Acid [periplasm] -> H+ [cytosol] + N-(2-Methyl-3-Chloro-5-Hydroxyphenyl)-Anthranilic Acid [cytosol]

1073. beta-glucuronidase reaction product export N-(2-Methyl-3-Chloro-5-Hydroxyphenyl)-Anthranilic Acid, periplasmatic
   N-(2-Methyl-3-Chloro-5-Hydroxyphenyl)-Anthranilic Acid [cytosol] -> N-(2-Methyl-3-Chloro-5-Hydroxyphenyl)-Anthranilic Acid [periplasm]

1074. N-(2-Carboxy-3-Chlorophenyl)-Anthranilic Acid  diffusion extracellular to periplasm
   N-(2-Carboxy-3-Chlorophenyl)-Anthranilic Acid [extracellular space] <-> N-(2-Carboxy-3-Chlorophenyl)-Anthranilic Acid [periplasm]

1075. Glucuronate transport in via proton symport N-(2-Carboxy-3-Chlorophenyl)-Anthranilic Acid, periplasmatic
   H+ [periplasm] + N-(2-Carboxy-3-Chlorophenyl)-Anthranilic Acid [periplasm] -> H+ [cytosol] + N-(2-Carboxy-3-Chlorophenyl)-Anthranilic Acid [cytosol]

1076. N-(2-Methyl-3-Chloro-4-Metoxyphenyl)-Anthranilic Acid  diffusion extracellular to periplasm
   N-(2-Methyl-3-Chloro-4-Metoxyphenyl)-Anthranilic Acid [extracellular space] <-> N-(2-Methyl-3-Chloro-4-Metoxyphenyl)-Anthranilic Acid [periplasm]

1077. Glucuronate transport in via proton symport N-(2-Methyl-3-Chloro-4-Metoxyphenyl)-Anthranilic Acid, periplasmatic
   H+ [periplasm] + N-(2-Methyl-3-Chloro-4-Metoxyphenyl)-Anthranilic Acid [periplasm] -> H+ [cytosol] + N-(2-Methyl-3-Chloro-4-Metoxyphenyl)-Anthranilic Acid [cytosol]

1078. beta-glucuronidase reaction product export Tolfenamic Acid, periplasmatic
   Tolfenamic Acid [cytosol] -> Tolfenamic Acid [periplasm]

1079. Tolfenamic Acid diffusion extracellular to periplasm
   Tolfenamic Acid [extracellular space] <-> Tolfenamic Acid [periplasm]

1080. Telmisartan Glucuronide diffusion extracellular to periplasm
   Telmisartan Glucuronide [extracellular space] <-> Telmisartan Glucuronide [periplasm]

1081. Glucuronate transport in via proton symport Telmisartan Glucuronide, periplasmatic
   H+ [periplasm] + Telmisartan Glucuronide [periplasm] -> H+ [cytosol] + Telmisartan Glucuronide [cytosol]

1082. beta-glucuronidase reaction product export Telmisartan, periplasmatic
   Telmisartan [cytosol] -> Telmisartan [periplasm]

1083. Telmisartan diffusion extracellular to periplasm
   Telmisartan [extracellular space] <-> Telmisartan [periplasm]

1084. beta-glucuronidase reaction product export thiomethyl-conjugate-acetaminophen, periplasmatic
   thiomethyl-conjugate-acetaminophen [cytosol] -> thiomethyl-conjugate-acetaminophen [periplasm]

1085. thiomethyl-conjugate-acetaminophen diffusion extracellular to periplasm
   thiomethyl-conjugate-acetaminophen [extracellular space] <-> thiomethyl-conjugate-acetaminophen [periplasm]

1086. Trimethylamine N-oxide diffusion extracellular to periplasm
   Trimethylamine N-oxide [extracellular space] <-> Trimethylamine N-oxide [periplasm]

1087. trimethylamine diffusion extracellular to periplasm
   trimethylamine [extracellular space] <-> trimethylamine [periplasm]

1088. Tolcapone N-Acetyl Amino Glucuronide diffusion extracellular to periplasm
   Tolcapone N-Acetyl Amino Glucuronide [extracellular space] <-> Tolcapone N-Acetyl Amino Glucuronide [periplasm]

1089. Glucuronate transport in via proton symport Tolcapone N-Acetyl Amino Glucuronide, periplasmatic
   H+ [periplasm] + Tolcapone N-Acetyl Amino Glucuronide [periplasm] -> H+ [cytosol] + Tolcapone N-Acetyl Amino Glucuronide [cytosol]

1090. beta-glucuronidase reaction product export Tolcapone N-Acetyl Amino Metabolite, periplasmatic
   Tolcapone N-Acetyl Amino Metabolite [cytosol] -> Tolcapone N-Acetyl Amino Metabolite [periplasm]

1091. Tolcapone N-Acetyl Amino Metabolite diffusion extracellular to periplasm
   Tolcapone N-Acetyl Amino Metabolite [extracellular space] <-> Tolcapone N-Acetyl Amino Metabolite [periplasm]

1092. Tolcapone Amine Glucuronide diffusion extracellular to periplasm
   Tolcapone Amine Glucuronide [extracellular space] <-> Tolcapone Amine Glucuronide [periplasm]

1093. Glucuronate transport in via proton symport Tolcapone Amine Glucuronide, periplasmatic
   H+ [periplasm] + Tolcapone Amine Glucuronide [periplasm] -> H+ [cytosol] + Tolcapone Amine Glucuronide [cytosol]

1094. beta-glucuronidase reaction product export Tolcapone Amine Derivative, periplasmatic
   Tolcapone Amine Derivative [cytosol] -> Tolcapone Amine Derivative [periplasm]

1095. Tolcapone Amine Derivative diffusion extracellular to periplasm
   Tolcapone Amine Derivative [extracellular space] <-> Tolcapone Amine Derivative [periplasm]

1096. Tolcapone 3-Beta-D-Glucuronide diffusion extracellular to periplasm
   Tolcapone 3-Beta-D-Glucuronide [extracellular space] <-> Tolcapone 3-Beta-D-Glucuronide [periplasm]

1097. Glucuronate transport in via proton symport Tolcapone 3-Beta-D-Glucuronide, periplasmatic
   H+ [periplasm] + Tolcapone 3-Beta-D-Glucuronide [periplasm] -> H+ [cytosol] + Tolcapone 3-Beta-D-Glucuronide [cytosol]

1098. beta-glucuronidase reaction product export Tolcapone?Ñ?è, periplasmatic
   Tolcapone [cytosol] -> Tolcapone [periplasm]

1099. Tolcapone?Ñ?è diffusion extracellular to periplasm
   Tolcapone [extracellular space] <-> Tolcapone [periplasm]

1100. beta-glucuronidase reaction product export Tempol Hydroxylamine, periplasmatic
   Tempol Hydroxylamine [cytosol] -> Tempol Hydroxylamine [periplasm]

1101. Tempol Hydroxylamine diffusion extracellular to periplasm
   Tempol Hydroxylamine [extracellular space] <-> Tempol Hydroxylamine [periplasm]

1102. Tempol 1-O-Glucuronide And 4-O-Glucoside diffusion extracellular to periplasm
   Tempol 1-O-Glucuronide And 4-O-Glucoside [extracellular space] <-> Tempol 1-O-Glucuronide And 4-O-Glucoside [periplasm]

1103. Glucuronate transport in via proton symport Tempol 1-O-Glucuronide And 4-O-Glucoside, periplasmatic
   H+ [periplasm] + Tempol 1-O-Glucuronide And 4-O-Glucoside [periplasm] -> H+ [cytosol] + Tempol 1-O-Glucuronide And 4-O-Glucoside [cytosol]

1104. Tempol 4-O-Glucuronide diffusion extracellular to periplasm
   Tempol 4-O-Glucuronide [extracellular space] <-> Tempol 4-O-Glucuronide [periplasm]

1105. Glucuronate transport in via proton symport Tempol 4-O-Glucuronide, periplasmatic
   H+ [periplasm] + Tempol 4-O-Glucuronide [periplasm] -> H+ [cytosol] + Tempol 4-O-Glucuronide [cytosol]

1106. beta-glucuronidase reaction product export Tempol 4-O-Glucoside, periplasmatic
   Tempol 4-O-Glucoside [cytosol] -> Tempol 4-O-Glucoside [periplasm]

1107. Tempol 4-O-Glucoside diffusion extracellular to periplasm
   Tempol 4-O-Glucoside [extracellular space] <-> Tempol 4-O-Glucoside [periplasm]

1108. Trehalose diffusion extracellular to periplasm
   Trehalose [extracellular space] <-> Trehalose [periplasm]

1109. trehalose transport via PEP:Pyr PTS, periplasmatic, EC 2.7.1.69
   Phosphoenolpyruvate [cytosol] + Trehalose [periplasm] -> Pyruvate [cytosol] + alpha,alpha-Trehalose 6-phosphate [cytosol]

1110. L-tryptophan diffusion extracellular to periplasm
   L-tryptophan [extracellular space] <-> L-tryptophan [periplasm]

1111. L-tryptophan reversible transport via proton symport, periplasmatic
   H+ [periplasm] + L-tryptophan [periplasm] <-> H+ [cytosol] + L-tryptophan [cytosol]

1112. thiomethyl-sulphoxide-acetaminophen-glucuronide diffusion extracellular to periplasm
   thiomethyl-sulphoxide-acetaminophen-glucuronide [extracellular space] <-> thiomethyl-sulphoxide-acetaminophen-glucuronide [periplasm]

1113. Glucuronate transport in via proton symport thiomethyl-sulphoxide-acetaminophen-glucuronide, periplasmatic
   H+ [periplasm] + thiomethyl-sulphoxide-acetaminophen-glucuronide [periplasm] -> H+ [cytosol] + thiomethyl-sulphoxide-acetaminophen-glucuronide [cytosol]

1114. thiosulfate(2-) diffusion extracellular to periplasm
   thiosulfate(2-) [extracellular space] <-> thiosulfate(2-) [periplasm]

1115. thiosulfate transport via ABC system, periplasmatic, EC 3.6.3.25
   ATP [cytosol] + H2O [cytosol] + thiosulfate(2-) [periplasm] -> ADP [cytosol] + H+ [cytosol] + phosphate [cytosol] + thiosulfate(2-) [cytosol]

1116. tetradecanoate (n-C14:0) diffusion extracellular to periplasm
   tetradecanoate (n-C14:0) [extracellular space] <-> tetradecanoate (n-C14:0) [periplasm]

1117. Tetradecanoate transport via proton symport, periplasmatic
   H+ [periplasm] + tetradecanoate (n-C14:0) [periplasm] -> H+ [cytosol] + tetradecanoate (n-C14:0) [cytosol]

1118. L-tyrosine diffusion extracellular to periplasm
   L-tyrosine [extracellular space] <-> L-tyrosine [periplasm]

1119. L-tyrosine reversible transport via proton symport, periplasmatic
   H+ [periplasm] + L-tyrosine [periplasm] <-> H+ [cytosol] + L-tyrosine [cytosol]

1120. uracil diffusion extracellular to periplasm
   uracil [extracellular space] <-> uracil [periplasm]

1121. uracil transport in via proton symport, periplasmatic
   H+ [periplasm] + uracil [periplasm] -> H+ [cytosol] + uracil [cytosol]

1122. Uridine diffusion extracellular to periplasm
   Uridine [extracellular space] <-> Uridine [periplasm]

1123. Uridine Transport in via Proton Symport Reversible, periplasmatic
   H+ [periplasm] + Uridine [periplasm] <-> H+ [cytosol] + Uridine [cytosol]

1124. L-valine diffusion extracellular to periplasm
   L-valine [extracellular space] <-> L-valine [periplasm]

1125. L-valine transport via ABC system, periplasmatic
   ATP [cytosol] + H2O [cytosol] + L-valine [periplasm] -> ADP [cytosol] + H+ [cytosol] + phosphate [cytosol] + L-valine [cytosol]

1126. L-valine reversible transport via proton symport, periplasmatic
   H+ [periplasm] + L-valine [periplasm] <-> H+ [cytosol] + L-valine [cytosol]

1127. Xanthine diffusion extracellular to periplasm
   Xanthine [extracellular space] <-> Xanthine [periplasm]

1128. xanthine transport in via proton symport, periplasmatic
   H+ [periplasm] + Xanthine [periplasm] -> H+ [cytosol] + Xanthine [cytosol]

1129. xanthosine diffusion extracellular to periplasm
   xanthosine [extracellular space] <-> xanthosine [periplasm]

1130. Xanthosine transport via proton symport (periplasm), periplasmatic
   H+ [periplasm] + xanthosine [periplasm] <-> H+ [cytosol] + xanthosine [cytosol]

1131. aldehydo-D-xylose diffusion extracellular to periplasm
   aldehydo-D-xylose [extracellular space] <-> aldehydo-D-xylose [periplasm]

1132. D-xylose transport via ABC system, periplasmatic
   ATP [cytosol] + H2O [cytosol] + aldehydo-D-xylose [periplasm] -> ADP [cytosol] + H+ [cytosol] + phosphate [cytosol] + aldehydo-D-xylose [cytosol]

1133. D-Xylose Reversible Transport, periplasmatic
   aldehydo-D-xylose [periplasm] <-> aldehydo-D-xylose [cytosol]

1134. Zinc diffusion extracellular to periplasm
   Zinc [extracellular space] <-> Zinc [periplasm]

1135. zinc transport via ABC system, periplasmatic, EC 3.6.3.5
   ATP [cytosol] + H2O [cytosol] + Zinc [periplasm] -> ADP [cytosol] + H+ [cytosol] + phosphate [cytosol] + Zinc [cytosol]

Subsystem: Transport, periplasmatic